Path2Models BMID000000142287: Polycyclic aromatic hydrocarbon degradation
Organism: Xanthomonas citri subsp. citri Aw12879
2 reactions and 4 genes.
The model assigns no subsystems; reactions are grouped by the KEGG pathway of their KEGG reaction, so a group may be only a fragment of its pathway. Arrows are two-way because the pipeline did not curate directions.

1. Protocatechuate:oxygen 3,4-oxidoreductase (decyclizing) (MNXR4119_i), EC 1.13.11.3
   2 H(+) + 3-carboxy-cis,cis-muconate(3-) <=> 3,4-dihydroxybenzoate + dioxygen  (intracellular)
   Genes: XCAW_00774 or XCAW_00775

2. Protocatechuate:oxygen 4,5-oxidoreductase (decyclizing) (MNXR56771_i), EC 1.13.11.8
   H(+) + 4-Carboxy-2-hydroxymuconate semialdehyde <=> 3,4-dihydroxybenzoate + dioxygen  (intracellular)
   Genes: XCAW_03701 or XCAW_03702